Drug metabolism in Bacteroides ovatus ATCC 8483 (part 2 of 3)
Subsystem of M_Bacteroides_ovatus_ATCC_8483 (IdunBurgos/SteadierCom-Case-Studies), a genome-scale metabolic model of Bacteroides ovatus ATCC 8483. It holds 362 reactions and 7 genes.
The model file names no subsystems; reactions are grouped by the subsystem or pathway that their identifiers have in BiGG, VMH, KEGG or MetaCyc, so a group may be only a fragment of its pathway.

121. Carboxycelecoxib Glucuronide beta-glucuronidase (CLCXB_C_GLC_GLCAASE)
   Carboxycelecoxib Glucuronide + H2O -> Carboxycelecoxib + D-glucuronate + H+  (cytoplasm)
   Genes: 411476.11.2331_56.peg or 411476.11.811_56.peg

122. Carboxycelecoxib Glucuronide beta-glucuronidase  extracellular, periplasmatic (CLCXB_C_GLC_GLCAASEepp)
   Carboxycelecoxib Glucuronide + H2O -> Carboxycelecoxib + D-glucuronate + H+  (periplasm)

123. Celecoxib Glucuronide beta-glucuronidase (CLCXB_GLC_GLCAASE)
   Celecoxib Glucuronide + H2O -> Celecoxib + D-glucuronate  (cytoplasm)
   Genes: 411476.11.2331_56.peg or 411476.11.811_56.peg

124. Celecoxib Glucuronide beta-glucuronidase  extracellular, periplasmatic (CLCXB_GLC_GLCAASEepp)
   Celecoxib Glucuronide + H2O -> Celecoxib + D-glucuronate  (periplasm)

125. Clopidogrel Acyl-Beta-D-Glucuronide beta-glucuronidase (CLOBI_GLC_GLCAASE)
   Clopidogrel Acyl-Beta-D-Glucuronide + H2O -> Clopidogrel Carboxylic Acid + D-glucuronate  (cytoplasm)
   Genes: 411476.11.2331_56.peg or 411476.11.811_56.peg

126. Clopidogrel Acyl-Beta-D-Glucuronide beta-glucuronidase  extracellular, periplasmatic (CLOBI_GLC_GLCAASEepp)
   Clopidogrel Acyl-Beta-D-Glucuronide + H2O -> Clopidogrel Carboxylic Acid + D-glucuronate  (periplasm)

127. cerivastatin-M1-glucuronide beta-glucuronidase (CVM1GLUC_GLCAASE)
   cerivastatin-M1-glucuronide + H2O -> cerivastatin-M1 + D-glucuronate  (cytoplasm)
   Genes: 411476.11.2331_56.peg or 411476.11.811_56.peg

128. cerivastatin-M1-glucuronide beta-glucuronidase  extracellular, periplasmatic (CVM1GLUC_GLCAASEepp)
   cerivastatin-M1-glucuronide + H2O -> cerivastatin-M1 + D-glucuronate  (periplasm)

129. cerivastatin-M23-glucuronide beta-glucuronidase (CVM23GLUC_GLCAASE)
   cerivastatin-M23-glucuronide + H2O -> cerivastatin-M23 + D-glucuronate  (cytoplasm)
   Genes: 411476.11.2331_56.peg or 411476.11.811_56.peg

130. cerivastatin-M23-glucuronide beta-glucuronidase  extracellular, periplasmatic (CVM23GLUC_GLCAASEepp)
   cerivastatin-M23-glucuronide + H2O -> cerivastatin-M23 + D-glucuronate  (periplasm)

131. Clonazepam Microbiota nitroreduction (CZP_NR)
   Clonazepam + 3 H+ + 3 NADPH <-> 7-Aminoclonazepam + 2 H2O + 3 NADP+  (cytoplasm)
   Genes: 411476.11.1476.peg or 411476.11.3436.peg

132. Deaminated Amiodarone Glucuronide (M14) beta-glucuronidase (DAA_GLC_GLCAASE)
   Deaminated Amiodarone Glucuronide (M14) + H2O -> Deaminated Amiodarone (M5) + D-glucuronate  (cytoplasm)
   Genes: 411476.11.2331_56.peg or 411476.11.811_56.peg

133. Deaminated Amiodarone Glucuronide (M14) beta-glucuronidase  extracellular, periplasmatic (DAA_GLC_GLCAASEepp)
   Deaminated Amiodarone Glucuronide (M14) + H2O -> Deaminated Amiodarone (M5) + D-glucuronate  (periplasm)

134. Diclofenac Acyl Glucuronide beta-glucuronidase (DCF_GLC_GLCAASE)
   Diclofenac Acyl Glucuronide + H2O -> Diclofenac + D-glucuronate + H+  (cytoplasm)
   Genes: 411476.11.2331_56.peg or 411476.11.811_56.peg

135. Diclofenac Acyl Glucuronide beta-glucuronidase  extracellular, periplasmatic (DCF_GLC_GLCAASEepp)
   Diclofenac Acyl Glucuronide + H2O -> Diclofenac + D-glucuronate + H+  (periplasm)

136. Di-N-Desethylamiodarone Glucuronide Conjugate (DDEA_Glc) beta-glucuronidase (DDEA_GLC_GLCAASE)
   Di-N-Desethylamiodarone Glucuronide Conjugate (DDEA_Glc) + H2O -> Di-N-Desethylamiodarone (DDEA) + D-glucuronate  (cytoplasm)
   Genes: 411476.11.2331_56.peg or 411476.11.811_56.peg

137. Di-N-Desethylamiodarone Glucuronide Conjugate (DDEA_Glc) beta-glucuronidase  extracellular, periplasmatic (DDEA_GLC_GLCAASEepp)
   Di-N-Desethylamiodarone Glucuronide Conjugate (DDEA_Glc) + H2O -> Di-N-Desethylamiodarone (DDEA) + D-glucuronate  (periplasm)

138. Desmethylastemozole Glucuronide beta-glucuronidase (DES_ASTZL_GLC_GLCAASE)
   Desmethylastemozole Glucuronide + H2O -> Desmethylastemizole + D-glucuronate  (cytoplasm)
   Genes: 411476.11.2331_56.peg or 411476.11.811_56.peg

139. Desmethylastemozole Glucuronide beta-glucuronidase  extracellular, periplasmatic (DES_ASTZL_GLC_GLCAASEepp)
   Desmethylastemozole Glucuronide + H2O -> Desmethylastemizole + D-glucuronate  (periplasm)

140. Cytidine Deaminase (Gemcitabine) (DFDCYTDD)
   Gemcitabine + H2O + H+ -> 2,2-Difluorodeoxyuridine + Ammonium  (cytoplasm)
   Genes: 411476.11.3646.peg

141. Digoxin 16-Glucuronide beta-glucuronidase (DIGOXIN_GLC_GLCAASE)
   Digoxin 16-Glucuronide + H2O -> Digoxin + D-glucuronate + H+  (cytoplasm)
   Genes: 411476.11.2331_56.peg or 411476.11.811_56.peg

142. Digoxin 16-Glucuronide beta-glucuronidase  extracellular, periplasmatic (DIGOXIN_GLC_GLCAASEepp)
   Digoxin 16-Glucuronide + H2O -> Digoxin + D-glucuronate + H+  (periplasm)

143. Deleobuvir Glucuronide beta-glucuronidase (DLB_GLC_GLCAASE)
   Deleobuvir Glucuronide + H2O -> Deleobuvir + D-glucuronate + 2 H+  (cytoplasm)
   Genes: 411476.11.2331_56.peg or 411476.11.811_56.peg

144. Deleobuvir Glucuronide beta-glucuronidase  extracellular, periplasmatic (DLB_GLC_GLCAASEepp)
   Deleobuvir Glucuronide + H2O -> Deleobuvir + D-glucuronate + 2 H+  (periplasm)

145. Donepezil Metabolite M11 beta-glucuronidase (DNPZ_M11_GLCAASE)
   Donepezil Metabolite M11 + H2O -> 6-O-Desmethyldonepezil + D-glucuronate  (cytoplasm)
   Genes: 411476.11.2331_56.peg or 411476.11.811_56.peg

146. Donepezil Metabolite M11 beta-glucuronidase  extracellular, periplasmatic (DNPZ_M11_GLCAASEepp)
   Donepezil Metabolite M11 + H2O -> 6-O-Desmethyldonepezil + D-glucuronate  (periplasm)

147. Donepezil Metabolite M12 beta-glucuronidase (DNPZ_M12_GLCAASE)
   Donepezil Metabolite M12 + H2O -> 5-O-Desmethyl Donepezil + D-glucuronate  (cytoplasm)
   Genes: 411476.11.2331_56.peg or 411476.11.811_56.peg

148. Donepezil Metabolite M12 beta-glucuronidase  extracellular, periplasmatic (DNPZ_M12_GLCAASEepp)
   Donepezil Metabolite M12 + H2O -> 5-O-Desmethyl Donepezil + D-glucuronate  (periplasm)

149. Donepezil Metabolite M13 beta-glucuronidase (DNPZ_M13_GLCAASE)
   Donepezil Metabolite M13 + H2O -> Donepezil Metabolite M9 + D-glucuronate  (cytoplasm)
   Genes: 411476.11.2331_56.peg or 411476.11.811_56.peg

150. Donepezil Metabolite M13 beta-glucuronidase  extracellular, periplasmatic (DNPZ_M13_GLCAASEepp)
   Donepezil Metabolite M13 + H2O -> Donepezil Metabolite M9 + D-glucuronate  (periplasm)

151. Donepezil Metabolite M14 beta-glucuronidase (DNPZ_M14_GLCAASE)
   Donepezil Metabolite M14 + H2O -> Donepezil Metabolite M9 + D-glucuronate  (cytoplasm)
   Genes: 411476.11.2331_56.peg or 411476.11.811_56.peg

152. Donepezil Metabolite M14 beta-glucuronidase  extracellular, periplasmatic (DNPZ_M14_GLCAASEepp)
   Donepezil Metabolite M14 + H2O -> Donepezil Metabolite M9 + D-glucuronate  (periplasm)

153. Etravarine Dihydroxylated Glucuronide beta-glucuronidase (DOH_ETR_GLC_GLCAASE)
   Etravarine Dihydroxylated Glucuronide + H2O -> Etravarine Dihydroxylated (M4, M5, M6) + D-glucuronate + H+  (cytoplasm)
   Genes: 411476.11.2331_56.peg or 411476.11.811_56.peg

154. Etravarine Dihydroxylated Glucuronide beta-glucuronidase  extracellular, periplasmatic (DOH_ETR_GLC_GLCAASEepp)
   Etravarine Dihydroxylated Glucuronide + H2O -> Etravarine Dihydroxylated (M4, M5, M6) + D-glucuronate + H+  (periplasm)

155. Dihydroxyvoriconazole Glucuronide beta-glucuronidase (DOH_VCZ_GLC_GLCAASE)
   Dihydroxyvoriconazole Glucuronide + H2O -> Dihydroxyvoriconazole + D-glucuronate + H+  (cytoplasm)
   Genes: 411476.11.2331_56.peg or 411476.11.811_56.peg

156. Dihydroxyvoriconazole Glucuronide beta-glucuronidase  extracellular, periplasmatic (DOH_VCZ_GLC_GLCAASEepp)
   Dihydroxyvoriconazole Glucuronide + H2O -> Dihydroxyvoriconazole + D-glucuronate + H+  (periplasm)

157. Dextrorphan O-Glucuronide beta-glucuronidase (DXO_GLC_GLCAASE)
   Dextrorphan O-Glucuronide + H2O -> Dextrorphan + D-glucuronate + H+  (cytoplasm)
   Genes: 411476.11.2331_56.peg or 411476.11.811_56.peg

158. Dextrorphan O-Glucuronide beta-glucuronidase  extracellular, periplasmatic (DXO_GLC_GLCAASEepp)
   Dextrorphan O-Glucuronide + H2O -> Dextrorphan + D-glucuronate + H+  (periplasm)

159. Efavirenz Glucuronide beta-glucuronidase (EFV_GLC_GLCAASE)
   Efavirenz Glucuronide + H2O -> Efavirenz + D-glucuronate + H+  (cytoplasm)
   Genes: 411476.11.2331_56.peg or 411476.11.811_56.peg

160. Efavirenz Glucuronide beta-glucuronidase  extracellular, periplasmatic (EFV_GLC_GLCAASEepp)
   Efavirenz Glucuronide + H2O -> Efavirenz + D-glucuronate + H+  (periplasm)

161. Eltrombopag Glucuronide (M2) beta-glucuronidase (ELTR_GLC_GLCAASE)
   Eltrombopag Glucuronide (M2) + H2O -> Eltrombopag + D-glucuronate + H+  (cytoplasm)
   Genes: 411476.11.2331_56.peg or 411476.11.811_56.peg

162. Eltrombopag Glucuronide (M2) beta-glucuronidase  extracellular, periplasmatic (ELTR_GLC_GLCAASEepp)
   Eltrombopag Glucuronide (M2) + H2O -> Eltrombopag + D-glucuronate + H+  (periplasm)

163. Eltrombopag M4 (Glucuronide Conjugate) beta-glucuronidase (ELTR_M4_GLCAASE)
   Eltrombopag M4 (Glucuronide Conjugate) + H2O -> D-glucuronate + H+ + Sb_Y (Intermediate Of M4)  (cytoplasm)
   Genes: 411476.11.2331_56.peg or 411476.11.811_56.peg

164. Eltrombopag M4 (Glucuronide Conjugate) beta-glucuronidase  extracellular, periplasmatic (ELTR_M4_GLCAASEepp)
   Eltrombopag M4 (Glucuronide Conjugate) + H2O -> D-glucuronate + H+ + Sb_Y (Intermediate Of M4)  (periplasm)

165. Estradiol-17-glucuronide beta-glucuronidase (ESTRADIOLGLC_GLCAASE)
   17beta-estradiol 3-glucosiduronic acid + H2O -> Estradiol c + D-glucuronate + H+  (cytoplasm)
   Genes: 411476.11.2331_56.peg or 411476.11.811_56.peg

166. Estradiol-17-glucuronide beta-glucuronidase  extracellular, periplasmatic (ESTRADIOLGLC_GLCAASEepp)
   17beta-estradiol 3-glucosiduronic acid + H2O -> Estradiol c + D-glucuronate + H+  (periplasm)

167. Estriol-16-glucuronide beta-glucuronidase (ESTRIOLGLC_GLCAASE)
   16-Glucuronide-estriol + H2O -> Estriol c + D-glucuronate + H+  (cytoplasm)
   Genes: 411476.11.2331_56.peg or 411476.11.811_56.peg

168. Estriol-16-glucuronide beta-glucuronidase  extracellular, periplasmatic (ESTRIOLGLC_GLCAASEepp)
   16-Glucuronide-estriol + H2O -> Estriol c + D-glucuronate + H+  (periplasm)

169. Estrone-3-glucuronide beta-glucuronidase (ESTRONEGLC_GLCAASE)
   estrone 3-glucosiduronic acid + H2O -> Estrone cytosol + D-glucuronate + H+  (cytoplasm)
   Genes: 411476.11.2331_56.peg or 411476.11.811_56.peg

170. Estrone-3-glucuronide beta-glucuronidase  extracellular, periplasmatic (ESTRONEGLC_GLCAASEepp)
   estrone 3-glucosiduronic acid + H2O -> Estrone cytosol + D-glucuronate + H+  (periplasm)

171. Ezetimibe Glucuronide beta-glucuronidase (EZTMB_GLC_GLCAASE)
   Ezetimibe Glucuronide + H2O -> Ezetimibe + D-glucuronate  (cytoplasm)
   Genes: 411476.11.2331_56.peg or 411476.11.811_56.peg

172. Ezetimibe Glucuronide beta-glucuronidase  extracellular, periplasmatic (EZTMB_GLC_GLCAASEepp)
   Ezetimibe Glucuronide + H2O -> Ezetimibe + D-glucuronate  (periplasm)

173. fluvstatin-glucuronide beta-glucuronidase (FVSGLUC_GLCAASE)
   fluvstatin-glucuronide + H2O -> fluvastatin + D-glucuronate  (cytoplasm)
   Genes: 411476.11.2331_56.peg or 411476.11.811_56.peg

174. fluvstatin-glucuronide beta-glucuronidase  extracellular, periplasmatic (FVSGLUC_GLCAASEepp)
   fluvstatin-glucuronide + H2O -> fluvastatin + D-glucuronate  (periplasm)

175. des-isopropyl-dihydro-fluvastatin-tetranor-glucuronide beta-glucuronidase (FVSTETGLU_GLCAASE)
   des-isopropyl-dihydro-fluvastatin-tetranor-glucuronide + H2O -> des-isopropyl-dihydro-fluvastatin-tetranor + D-glucuronate  (cytoplasm)
   Genes: 411476.11.2331_56.peg or 411476.11.811_56.peg

176. des-isopropyl-dihydro-fluvastatin-tetranor-glucuronide beta-glucuronidase  extracellular, periplasmatic (FVSTETGLU_GLCAASEepp)
   des-isopropyl-dihydro-fluvastatin-tetranor-glucuronide + H2O -> des-isopropyl-dihydro-fluvastatin-tetranor + D-glucuronate  (periplasm)

177. B-Galactosidase (Lactulose), Extracellular, periplasmatic (GALASE_LACTLepp)
   H2O + Lactulose -> D-Fructose + D-Galactose  (periplasm)

178. Glycocholate hydrolysis by bile salt hydrolase (EC 3.5.1.24), periplasmatic (GCHOLBHSepp)
   glycocholate + H2O -> Cholate + Glycine + H+  (periplasm)

179. Beta-glucuronidase, heparin degradation, periplasmatic (GLCAASE_HSepp)
   H2O + Heparan sulfate degradation product 12 -> D-glucuronate + Heparan sulfate degradation product 13  (periplasm)

180. Galantamine Glucuronide beta-glucuronidase (GLTMN_GLC_GLCAASE)
   Galantamine Glucuronide + H2O -> D-glucuronate + Galantamine  (cytoplasm)
   Genes: 411476.11.2331_56.peg or 411476.11.811_56.peg

181. Galantamine Glucuronide beta-glucuronidase  extracellular, periplasmatic (GLTMN_GLC_GLCAASEepp)
   Galantamine Glucuronide + H2O -> D-glucuronate + Galantamine  (periplasm)

182. Gemfibrozil 1-O-Beta-Glucuronide beta-glucuronidase (GMFL_GLC_GLCAASE)
   Gemfibrozil 1-O-Beta-Glucuronide + H2O -> D-glucuronate + Gemfibrozil + H+  (cytoplasm)
   Genes: 411476.11.2331_56.peg or 411476.11.811_56.peg

183. Gemfibrozil 1-O-Beta-Glucuronide beta-glucuronidase  extracellular, periplasmatic (GMFL_GLC_GLCAASEepp)
   Gemfibrozil 1-O-Beta-Glucuronide + H2O -> D-glucuronate + Gemfibrozil + H+  (periplasm)

184. M3 Glucuronide beta-glucuronidase (GMFL_MIII_GLC_GLCAASE)
   M3 Glucuronide + H2O -> D-glucuronate + Gemfibrozil M3 (Benzoic Acid Metabolite) + H+  (cytoplasm)
   Genes: 411476.11.2331_56.peg or 411476.11.811_56.peg

185. M3 Glucuronide beta-glucuronidase  extracellular, periplasmatic (GMFL_MIII_GLC_GLCAASEepp)
   M3 Glucuronide + H2O -> D-glucuronate + Gemfibrozil M3 (Benzoic Acid Metabolite) + H+  (periplasm)

186. M2 Glucuronide beta-glucuronidase (GMFL_MII_GLC_GLCAASE)
   M2 Glucuronide + H2O -> D-glucuronate + Gemfibrozil M2 (Benzyl Alcohol Metabolite) + H+  (cytoplasm)
   Genes: 411476.11.2331_56.peg or 411476.11.811_56.peg

187. M2 Glucuronide beta-glucuronidase  extracellular, periplasmatic (GMFL_MII_GLC_GLCAASEepp)
   M2 Glucuronide + H2O -> D-glucuronate + Gemfibrozil M2 (Benzyl Alcohol Metabolite) + H+  (periplasm)

188. M1 Glucuronide beta-glucuronidase (GMFL_MI_GLC_GLCAASE)
   M1 Glucuronide + H2O -> D-glucuronate + Gemfibrozil M1 (4-Ring Hydroxylated Metabolite) + H+  (cytoplasm)
   Genes: 411476.11.2331_56.peg or 411476.11.811_56.peg

189. M1 Glucuronide beta-glucuronidase  extracellular, periplasmatic (GMFL_MI_GLC_GLCAASEepp)
   M1 Glucuronide + H2O -> D-glucuronate + Gemfibrozil M1 (4-Ring Hydroxylated Metabolite) + H+  (periplasm)

190. glucuronide-thiomethyl-acetaminophen conjugate beta-glucuronidase (GTACMP_GLCAASE)
   glucuronide-thiomethyl-acetaminophen conjugate + H2O -> D-glucuronate + thiomethyl-conjugate-acetaminophen  (cytoplasm)
   Genes: 411476.11.2331_56.peg or 411476.11.811_56.peg

191. glucuronide-thiomethyl-acetaminophen conjugate beta-glucuronidase  extracellular, periplasmatic (GTACMP_GLCAASEepp)
   glucuronide-thiomethyl-acetaminophen conjugate + H2O -> D-glucuronate + thiomethyl-conjugate-acetaminophen  (periplasm)

192. Heparin Lyase I, extracellular, periplasmatic (HEPARL1_epp)
   2 H2O + heparan sulfate proteoglycan -> Glucosamine 2,6-sulfate + 2 H+ + Heparan sulfate degradation product 1 + Heparan sulfate degradation product 2  (periplasm)

193. Hesperetin 3 7-Diglucuronide beta-glucuronidase (HST_37_DIGLC_GLCAASE)
   H2O + Hesperetin 3,7-Diglucuronide -> D-glucuronate + Hesperetin 7-O-Glucuronide (Aglycone Of Hesperidin)  (cytoplasm)
   Genes: 411476.11.2331_56.peg or 411476.11.811_56.peg

194. Hesperetin 7-O-Glucuronide (Aglycone Of Hesperidin) beta-glucuronidase (HST_7_GLC_GLCAASE)
   H2O + Hesperetin 7-O-Glucuronide (Aglycone Of Hesperidin) -> D-glucuronate + Hesperetin  (cytoplasm)
   Genes: 411476.11.2331_56.peg or 411476.11.811_56.peg

195. Hesperetin 3 7-Diglucuronide beta-glucuronidase (HST_37_DIGLC_GLCAASE2)
   H2O + Hesperetin 3,7-Diglucuronide -> D-glucuronate + Hesperetin 3-O-Glucuronide (Aglycone Of Hesperidin)  (cytoplasm)
   Genes: 411476.11.2331_56.peg or 411476.11.811_56.peg

196. Hesperetin 3-O-Glucuronide (Aglycone Of Hesperidin) beta-glucuronidase (HST_3_GLC_GLCAASE)
   H2O + Hesperetin 3-O-Glucuronide (Aglycone Of Hesperidin) -> D-glucuronate + Hesperetin  (cytoplasm)
   Genes: 411476.11.2331_56.peg or 411476.11.811_56.peg

197. Hesperetin 3 7-Diglucuronide beta-glucuronidase  extracellular, periplasmatic (HST_37_DIGLC_GLCAASEe2pp)
   H2O + Hesperetin 3,7-Diglucuronide -> D-glucuronate + Hesperetin 3-O-Glucuronide (Aglycone Of Hesperidin)  (periplasm)

198. Hesperetin 3-O-Glucuronide (Aglycone Of Hesperidin) beta-glucuronidase  extracellular, periplasmatic (HST_3_GLC_GLCAASEepp)
   H2O + Hesperetin 3-O-Glucuronide (Aglycone Of Hesperidin) -> D-glucuronate + Hesperetin  (periplasm)

199. Hesperetin 3 7-Diglucuronide beta-glucuronidase  extracellular, periplasmatic (HST_37_DIGLC_GLCAASEepp)
   H2O + Hesperetin 3,7-Diglucuronide -> D-glucuronate + Hesperetin 7-O-Glucuronide (Aglycone Of Hesperidin)  (periplasm)

200. Hesperetin 7-O-Glucuronide (Aglycone Of Hesperidin) beta-glucuronidase  extracellular, periplasmatic (HST_7_GLC_GLCAASEepp)
   H2O + Hesperetin 7-O-Glucuronide (Aglycone Of Hesperidin) -> D-glucuronate + Hesperetin  (periplasm)

201. Hesperetin 3-O-Glucuronide 7-Sulfate beta-glucuronidase (HST_3GLC_7S_GLCAASE)
   H2O + Hesperetin 3-O-Glucuronide 7-Sulfate -> D-glucuronate + H+ + Hesperetin 7-O-Sulfate  (cytoplasm)
   Genes: 411476.11.2331_56.peg or 411476.11.811_56.peg

202. Hesperetin 3-O-Glucuronide 7-Sulfate beta-glucuronidase  extracellular, periplasmatic (HST_3GLC_7S_GLCAASEepp)
   H2O + Hesperetin 3-O-Glucuronide 7-Sulfate -> D-glucuronate + H+ + Hesperetin 7-O-Sulfate  (periplasm)

203. Hesperetin 7-O-Glucuronide 3-Sulfate beta-glucuronidase (HST_7GLC_3S_GLCAASE)
   H2O + Hesperetin 7-O-Glucuronide 3-Sulfate -> D-glucuronate + H+ + Hesperetin 3-O-Sulfate  (cytoplasm)
   Genes: 411476.11.2331_56.peg or 411476.11.811_56.peg

204. Hesperetin 7-O-Glucuronide 3-Sulfate beta-glucuronidase  extracellular, periplasmatic (HST_7GLC_3S_GLCAASEepp)
   H2O + Hesperetin 7-O-Glucuronide 3-Sulfate -> D-glucuronate + H+ + Hesperetin 3-O-Sulfate  (periplasm)

205. ibuprofen acyl glucuronide beta-glucuronidase (IBUPGLUC_GLCAASE)
   H2O + ibuprofen acyl glucuronide -> D-glucuronate + H+ + ibuprofen-S  (cytoplasm)
   Genes: 411476.11.2331_56.peg or 411476.11.811_56.peg

206. ibuprofen acyl glucuronide beta-glucuronidase  extracellular, periplasmatic (IBUPGLUC_GLCAASEepp)
   H2O + ibuprofen acyl glucuronide -> D-glucuronate + H+ + ibuprofen-S  (periplasm)

207. Indomethacin Glucuronide beta-glucuronidase (IMN_GLC_GLCAASE)
   H2O + Indomethacin Glucuronide -> D-glucuronate + H+ + Indomethacin  (cytoplasm)
   Genes: 411476.11.2331_56.peg or 411476.11.811_56.peg

208. Indomethacin Glucuronide beta-glucuronidase  extracellular, periplasmatic (IMN_GLC_GLCAASEepp)
   H2O + Indomethacin Glucuronide -> D-glucuronate + H+ + Indomethacin  (periplasm)

209. Indanyl Glucuronide M1 beta-glucuronidase (INV_M1_GLCAASE)
   H2O + Indanyl Glucuronide M1 -> D-glucuronate + H+ + Indinavir  (cytoplasm)
   Genes: 411476.11.2331_56.peg or 411476.11.811_56.peg

210. Indanyl Glucuronide M1 beta-glucuronidase  extracellular, periplasmatic (INV_M1_GLCAASEepp)
   H2O + Indanyl Glucuronide M1 -> D-glucuronate + H+ + Indinavir  (periplasm)

211. Isosorbide 5-Mononitrate 2-Beta-D-Glucuronide beta-glucuronidase (ISOSORBIDE_5MN_GLC_GLCAASE)
   H2O + Isosorbide 5-Mononitrate 2-Beta-D-Glucuronide -> D-glucuronate + Isosorbide 5-Mononitrate  (cytoplasm)
   Genes: 411476.11.2331_56.peg or 411476.11.811_56.peg

212. Isosorbide 5-Mononitrate 2-Beta-D-Glucuronide beta-glucuronidase  extracellular, periplasmatic (ISOSORBIDE_5MN_GLC_GLCAASEepp)
   H2O + Isosorbide 5-Mononitrate 2-Beta-D-Glucuronide -> D-glucuronate + Isosorbide 5-Mononitrate  (periplasm)

213. Beta-2-1 fructan degradation, extracellular, periplasmatic (KESTOASEepp)
   2 H2O + Kestose (2 fru, 1 glc inulin-type fructo-oligosaccharide) -> 2 D-Fructose + D-glucose  (periplasm)

214. Beta-2-1 fructan degradation, extracellular, periplasmatic (KESTOPTASEepp)
   4 H2O + Kestopentaose (4 fru, 1 glc inulin-type fructo-oligosaccharide) -> 4 D-Fructose + D-glucose  (periplasm)

215. Beta-2-1 fructan degradation, extracellular, periplasmatic (KESTOTTRASEepp)
   3 H2O + Kestotetraose (3 fru, 1 glc inulin-type fructo-oligosaccharide) -> 3 D-Fructose + D-glucose  (periplasm)

216. Ketoprofen Glucuronide beta-glucuronidase (KPROFEN_GLC_GLCAASE)
   H2O + Ketoprofen Glucuronide -> D-glucuronate + H+ + Ketoprofen (2-(3-Benzoylphenyl)Propionic Acid)  (cytoplasm)
   Genes: 411476.11.2331_56.peg or 411476.11.811_56.peg

217. Ketoprofen Glucuronide beta-glucuronidase  extracellular, periplasmatic (KPROFEN_GLC_GLCAASEepp)
   H2O + Ketoprofen Glucuronide -> D-glucuronate + H+ + Ketoprofen (2-(3-Benzoylphenyl)Propionic Acid)  (periplasm)

218. Losartan-N1-glucuronide beta-glucuronidase (LSTN1GLUC_GLCAASE)
   H2O + Losartan-N1-glucuronide -> D-glucuronate + H+ + Losartan  (cytoplasm)
   Genes: 411476.11.2331_56.peg or 411476.11.811_56.peg

219. Losartan-N1-glucuronide beta-glucuronidase  extracellular, periplasmatic (LSTN1GLUC_GLCAASEepp)
   H2O + Losartan-N1-glucuronide -> D-glucuronate + H+ + Losartan  (periplasm)

220. Losartan-M4 (glucuronide derivative) beta-glucuronidase (LSTNM4_GLCAASE)
   H2O + Losartan-M4 (glucuronide derivative) -> D-glucuronate + H+ + Losartan-E3174/ losartan-M6  (cytoplasm)
   Genes: 411476.11.2331_56.peg or 411476.11.811_56.peg

221. Losartan-M4 (glucuronide derivative) beta-glucuronidase  extracellular, periplasmatic (LSTNM4_GLCAASEepp)
   H2O + Losartan-M4 (glucuronide derivative) -> D-glucuronate + H+ + Losartan-E3174/ losartan-M6  (periplasm)

222. Losartan-N2-glucuronide / Losartan-M7 beta-glucuronidase (LSTNM7_GLCAASE)
   H2O + Losartan-N2-glucuronide / Losartan-M7 -> D-glucuronate + H+ + Losartan  (cytoplasm)
   Genes: 411476.11.2331_56.peg or 411476.11.811_56.peg

223. Losartan-N2-glucuronide / Losartan-M7 beta-glucuronidase  extracellular, periplasmatic (LSTNM7_GLCAASEepp)
   H2O + Losartan-N2-glucuronide / Losartan-M7 -> D-glucuronate + H+ + Losartan  (periplasm)

224. Alpha-mannan degradation, extracellular, periplasmatic (MANNANASEepp)
   139 H2O + Alpha-mannan, yeast, has a MW of about 25000 (PMID: 5461381), equals ~ 140 mannose units. ID according to iMM904 -> 140 D-Mannose  (periplasm)

225. Midazolam-glucuronide beta-glucuronidase (MDZGLC_GLCAASE)
   H2O + Midazolam-Glucuronide -> D-glucuronate + H+ + Midazolam  (cytoplasm)
   Genes: 411476.11.2331_56.peg or 411476.11.811_56.peg

226. Midazolam-glucuronide beta-glucuronidase  extracellular, periplasmatic (MDZGLC_GLCAASEepp)
   H2O + Midazolam-Glucuronide -> D-glucuronate + Midazolam  (periplasm)

227. Midazolam Glucuronide beta-glucuronidase (MDZ_GLC_GLCAASE)
   H2O + Midazolam Glucuronide -> D-glucuronate + Midazolam  (cytoplasm)
   Genes: 411476.11.2331_56.peg or 411476.11.811_56.peg

228. Midazolam Glucuronide beta-glucuronidase  extracellular, periplasmatic (MDZ_GLC_GLCAASEepp)
   H2O + Midazolam Glucuronide -> D-glucuronate + Midazolam  (periplasm)

229. Misonidazole Glucuronide beta-glucuronidase (MISO_GLC_GLCAASE)
   H2O + Misonidazole Glucuronide -> D-glucuronate + Misonidazole  (cytoplasm)
   Genes: 411476.11.2331_56.peg or 411476.11.811_56.peg

230. Misonidazole Glucuronide beta-glucuronidase  extracellular, periplasmatic (MISO_GLC_GLCAASEepp)
   H2O + Misonidazole Glucuronide -> D-glucuronate + Misonidazole  (periplasm)

231. Morphine 3-Glucuronide beta-glucuronidase (MRPHN_3GLC_GLCAASE)
   H2O + Morphine 3-Glucuronide -> D-glucuronate + H+ + Morphine  (cytoplasm)
   Genes: 411476.11.2331_56.peg or 411476.11.811_56.peg

232. Morphine 3-Glucuronide beta-glucuronidase  extracellular, periplasmatic (MRPHN_3GLC_GLCAASEepp)
   H2O + Morphine 3-Glucuronide -> D-glucuronate + H+ + Morphine  (periplasm)

233. Morphine 6-Glucuronide beta-glucuronidase (MRPHN_6GLC_GLCAASE)
   H2O + Morphine 6-Glucuronide -> D-glucuronate + H+ + Morphine  (cytoplasm)
   Genes: 411476.11.2331_56.peg or 411476.11.811_56.peg

234. Morphine 6-Glucuronide beta-glucuronidase  extracellular, periplasmatic (MRPHN_6GLC_GLCAASEepp)
   H2O + Morphine 6-Glucuronide -> D-glucuronate + H+ + Morphine  (periplasm)

235. Metronidazole Beta-D-Glucuronide beta-glucuronidase (MTZ_GLC_GLCAASE)
   H2O + Metronidazole Beta-D-Glucuronide -> D-glucuronate + Metronidazole  (cytoplasm)
   Genes: 411476.11.2331_56.peg or 411476.11.811_56.peg

236. Metronidazole Beta-D-Glucuronide beta-glucuronidase  extracellular, periplasmatic (MTZ_GLC_GLCAASEepp)
   H2O + Metronidazole Beta-D-Glucuronide -> D-glucuronate + Metronidazole  (periplasm)

237. Neoprontosil Microbiota azo-reduction (NADP) (NEOPRONT_AR_NADPi)
   5 H+ + 5 NADPH + Neoprontosil + 2 Ammonium <-> 4 H2O + 5 NADP+ + 3 Sulfanilamide  (cytoplasm)
   Genes: AzoC_Cp

238. Neoprontosil Microbiota azo-reduction (NAD) (NEOPRONT_AR_NADi)
   5 H+ + 5 NADH + Neoprontosil + 2 Ammonium <-> 4 H2O + 5 NAD+ + 3 Sulfanilamide  (cytoplasm)
   Genes: AzoC_Cp

239. Prontosil Microbiota azo-reduction (NADP) (PRONT_AR_NADPi)
   2 H+ + 2 NADPH + Prontosil <-> 2 NADP+ + Sulfanilamide + 1,2,4-Triaminobenzene  (cytoplasm)
   Genes: AzoC_Cp

240. Prontosil Microbiota azo-reduction (NAD) (PRONT_AR_NADi)
   2 H+ + 2 NADH + Prontosil <-> 2 NAD+ + Sulfanilamide + 1,2,4-Triaminobenzene  (cytoplasm)
   Genes: AzoC_Cp

241. Nisoldipine (M5) Glucuronide beta-glucuronidase (NSLDP_M5_GLC_GLCAASE)
   H2O + Nisoldipine (M5) Glucuronide -> D-glucuronate + H+ + Nisoldipine (M5)  (cytoplasm)
   Genes: 411476.11.2331_56.peg or 411476.11.811_56.peg

242. Nisoldipine (M5) Glucuronide beta-glucuronidase  extracellular, periplasmatic (NSLDP_M5_GLC_GLCAASEepp)
   H2O + Nisoldipine (M5) Glucuronide -> D-glucuronate + H+ + Nisoldipine (M5)  (periplasm)

243. Norverapamil Glucuronide beta-glucuronidase (NVERP_GLC_GLCAASE)
   H2O + H+ + Norverapamil Glucuronide -> D-glucuronate + Norverapamil  (cytoplasm)
   Genes: 411476.11.2331_56.peg or 411476.11.811_56.peg

244. beta-glucuronidase reaction product export Norverapamil, periplasmatic (NVERPtepp)
   Norverapamil [cytoplasm] -> Norverapamil [periplasm]

245. Norverapamil Glucuronide beta-glucuronidase  extracellular, periplasmatic (NVERP_GLC_GLCAASEepp)
   H2O + H+ + Norverapamil Glucuronide -> D-glucuronate + Norverapamil  (periplasm)